One subsystem of AGORA2 Escherichia coli P0298942 1, a genome-scale metabolic model of Escherichia coli P0298942 1, version 2.01: 1147 reactions (part 4 of 6).

- ATP [cytosol] + Glycyl-L-asparagine [periplasm] + H2O [cytosol] => ADP [cytosol] + Glycyl-L-asparagine [cytosol] + H+ [cytosol] + phosphate [cytosol]. Glycyl-L-asparagine transport via ABC system, periplasmatic, no gene assigned.
- Glycyl-L-aspartate [extracellular space] <=> Glycyl-L-aspartate [periplasm]. Glycyl-L-aspartate diffusion extracellular to periplasm, no gene assigned.
- ATP [cytosol] + Glycyl-L-aspartate [periplasm] + H2O [cytosol] => ADP [cytosol] + Glycyl-L-aspartate [cytosol] + H+ [cytosol] + phosphate [cytosol]. Glycyl-L-aspartate transport via ABC system, periplasmatic, no gene assigned.
- glycine betaine [extracellular space] <=> glycine betaine [periplasm]. glycine betaine diffusion extracellular to periplasm, no gene assigned.
- ATP [cytosol] + glycine betaine [periplasm] + H2O [cytosol] => ADP [cytosol] + glycine betaine [cytosol] + H+ [cytosol] + phosphate [cytosol]. Glycine betaine transport via ABC system, periplasmatic, no gene assigned.
- glycine betaine [periplasm] + H+ [periplasm] <=> glycine betaine [cytosol] + H+ [cytosol]. Glycine betaine transport via proton symport, reversible, periplasmatic, no gene assigned.
- Glycerol 3-phosphate [extracellular space] <=> Glycerol 3-phosphate [periplasm]. Glycerol 3-phosphate diffusion extracellular to periplasm, no gene assigned.
- ATP [cytosol] + Glycerol 3-phosphate [periplasm] + H2O [cytosol] => ADP [cytosol] + Glycerol 3-phosphate [cytosol] + H+ [cytosol] + phosphate [cytosol]. sn-Glycerol 3-phosphate transport via ABC system, periplasmatic (EC 3.6.3.20), no gene assigned.
- Glycerol 3-phosphate [periplasm] + H+ [periplasm] => Glycerol 3-phosphate [cytosol] + H+ [cytosol]. glycerol-3-phosphate transport in via proton symport irreversible, periplasmatic, no gene assigned.
- glycolate [extracellular space] <=> glycolate [periplasm]. glycolate diffusion extracellular to periplasm, no gene assigned.
- glycolate [periplasm] + H+ [periplasm] <=> glycolate [cytosol] + H+ [cytosol]. glycolate transport via proton symport, reversible, periplasmatic, no gene assigned.
- Gly-Cys [extracellular space] <=> Gly-Cys [periplasm]. Gly-Cys diffusion extracellular to periplasm, no gene assigned.
- ATP [cytosol] + Gly-Cys [periplasm] + H2O [cytosol] => ADP [cytosol] + Gly-Cys [cytosol] + H+ [cytosol] + phosphate [cytosol]. Gly-Cys ABC transporter, periplasmatic, no gene assigned.
- Glycerol [extracellular space] <=> Glycerol [periplasm]. Glycerol diffusion extracellular to periplasm, no gene assigned.
- Glycerol [cytosol] <=> Glycerol [periplasm]. Glycerol Transport via Channel, periplasmatic, no gene assigned.
- Glycyl-L-glutamine [extracellular space] <=> Glycyl-L-glutamine [periplasm]. Glycyl-L-glutamine diffusion extracellular to periplasm, no gene assigned.
- ATP [cytosol] + Glycyl-L-glutamine [periplasm] + H2O [cytosol] => ADP [cytosol] + Glycyl-L-glutamine [cytosol] + H+ [cytosol] + phosphate [cytosol]. Glycyl-L-glutamine transport via ABC system, periplasmatic, no gene assigned.
- Glycyl-L-glutamate [extracellular space] <=> Glycyl-L-glutamate [periplasm]. Glycyl-L-glutamate diffusion extracellular to periplasm, no gene assigned.
- ATP [cytosol] + Glycyl-L-glutamate [periplasm] + H2O [cytosol] => ADP [cytosol] + Glycyl-L-glutamate [cytosol] + H+ [cytosol] + phosphate [cytosol]. Glycyl-L-glutamate transport via ABC system, periplasmatic, no gene assigned.
- Glycylleucine [extracellular space] <=> Glycylleucine [periplasm]. Glycylleucine diffusion extracellular to periplasm, no gene assigned.
- Glycylleucine [periplasm] + H+ [periplasm] => Glycylleucine [cytosol] + H+ [cytosol]. Transport of Glycylleucine by the Apical Pept1 Amino Acid Transporters, periplasmatic, no gene assigned.
- Glycyl-L-methionine [extracellular space] <=> Glycyl-L-methionine [periplasm]. Glycyl-L-methionine diffusion extracellular to periplasm, no gene assigned.
- ATP [cytosol] + Glycyl-L-methionine [periplasm] + H2O [cytosol] => ADP [cytosol] + Glycyl-L-methionine [cytosol] + H+ [cytosol] + phosphate [cytosol]. Glycyl-L-methionine transport via ABC system, periplasmatic, no gene assigned.
- Glycylphenylalanine [extracellular space] <=> Glycylphenylalanine [periplasm]. Glycylphenylalanine diffusion extracellular to periplasm, no gene assigned.
- ATP [cytosol] + Glycylphenylalanine [periplasm] + H2O [cytosol] => ADP [cytosol] + Glycylphenylalanine [cytosol] + H+ [cytosol] + phosphate [cytosol]. Glycyl-L-phenylalanine transport via ABC system, periplasmatic, no gene assigned.
- Glycylproline [extracellular space] <=> Glycylproline [periplasm]. Glycylproline diffusion extracellular to periplasm, no gene assigned.
- ATP [cytosol] + Glycylproline [periplasm] + H2O [cytosol] => ADP [cytosol] + Glycylproline [cytosol] + H+ [cytosol] + phosphate [cytosol]. Glycyl-L-proline transport via ABC system, periplasmatic, no gene assigned.
- Glycyl-L-tyrosine [extracellular space] <=> Glycyl-L-tyrosine [periplasm]. Glycyl-L-tyrosine diffusion extracellular to periplasm, no gene assigned.
- ATP [cytosol] + Glycyl-L-tyrosine [periplasm] + H2O [cytosol] => ADP [cytosol] + Glycyl-L-tyrosine [cytosol] + H+ [cytosol] + phosphate [cytosol]. Glycyl-L-tyrosine transport via ABC system, periplasmatic, no gene assigned.
- Glycine [extracellular space] <=> Glycine [periplasm]. Glycine diffusion extracellular to periplasm, no gene assigned.
- Glycine [periplasm] + H+ [periplasm] <=> Glycine [cytosol] + H+ [cytosol]. Glycine Reversible Transport via Proton Symport, periplasmatic, no gene assigned.
- Gemfibrozil 1-O-Beta-Glucuronide [extracellular space] <=> Gemfibrozil 1-O-Beta-Glucuronide [periplasm]. Gemfibrozil 1-O-Beta-Glucuronide diffusion extracellular to periplasm, no gene assigned.
- Gemfibrozil 1-O-Beta-Glucuronide [periplasm] + H+ [periplasm] => Gemfibrozil 1-O-Beta-Glucuronide [cytosol] + H+ [cytosol]. Glucuronate transport in via proton symport Gemfibrozil 1-O-Beta-Glucuronide, periplasmatic, no gene assigned.
- M3 Glucuronide [extracellular space] <=> M3 Glucuronide [periplasm]. M3 Glucuronide diffusion extracellular to periplasm, no gene assigned.
- M3 Glucuronide [periplasm] + H+ [periplasm] => M3 Glucuronide [cytosol] + H+ [cytosol]. Glucuronate transport in via proton symport M3 Glucuronide, periplasmatic, no gene assigned.
- Gemfibrozil M3 (Benzoic Acid Metabolite) [cytosol] => Gemfibrozil M3 (Benzoic Acid Metabolite) [periplasm]. beta-glucuronidase reaction product export Gemfibrozil M3 (Benzoic Acid Metabolite), periplasmatic, no gene assigned.
- Gemfibrozil M3 (Benzoic Acid Metabolite) [extracellular space] <=> Gemfibrozil M3 (Benzoic Acid Metabolite) [periplasm]. Gemfibrozil M3 (Benzoic Acid Metabolite) diffusion extracellular to periplasm, no gene assigned.
- M2 Glucuronide [extracellular space] <=> M2 Glucuronide [periplasm]. M2 Glucuronide diffusion extracellular to periplasm, no gene assigned.
- M2 Glucuronide [periplasm] + H+ [periplasm] => M2 Glucuronide [cytosol] + H+ [cytosol]. Glucuronate transport in via proton symport M2 Glucuronide, periplasmatic, no gene assigned.
- Gemfibrozil M2 (Benzyl Alcohol Metabolite) [cytosol] => Gemfibrozil M2 (Benzyl Alcohol Metabolite) [periplasm]. beta-glucuronidase reaction product export Gemfibrozil M2 (Benzyl Alcohol Metabolite), periplasmatic, no gene assigned.
- Gemfibrozil M2 (Benzyl Alcohol Metabolite) [extracellular space] <=> Gemfibrozil M2 (Benzyl Alcohol Metabolite) [periplasm]. Gemfibrozil M2 (Benzyl Alcohol Metabolite) diffusion extracellular to periplasm, no gene assigned.
- M1 Glucuronide [extracellular space] <=> M1 Glucuronide [periplasm]. M1 Glucuronide diffusion extracellular to periplasm, no gene assigned.
- M1 Glucuronide [periplasm] + H+ [periplasm] => M1 Glucuronide [cytosol] + H+ [cytosol]. Glucuronate transport in via proton symport M1 Glucuronide, periplasmatic, no gene assigned.
- Gemfibrozil M1 (4-Ring Hydroxylated Metabolite) [cytosol] => Gemfibrozil M1 (4-Ring Hydroxylated Metabolite) [periplasm]. beta-glucuronidase reaction product export Gemfibrozil M1 (4-Ring Hydroxylated Metabolite), periplasmatic, no gene assigned.
- Gemfibrozil M1 (4-Ring Hydroxylated Metabolite) [extracellular space] <=> Gemfibrozil M1 (4-Ring Hydroxylated Metabolite) [periplasm]. Gemfibrozil M1 (4-Ring Hydroxylated Metabolite) diffusion extracellular to periplasm, no gene assigned.
- Gemfibrozil [cytosol] => Gemfibrozil [periplasm]. beta-glucuronidase reaction product export Gemfibrozil, periplasmatic, no gene assigned.
- Gemfibrozil [extracellular space] <=> Gemfibrozil [periplasm]. Gemfibrozil diffusion extracellular to periplasm, no gene assigned.
- Guanosine [extracellular space] <=> Guanosine [periplasm]. Guanosine diffusion extracellular to periplasm, no gene assigned.
- Guanosine [periplasm] + H+ [periplasm] <=> Guanosine [cytosol] + H+ [cytosol]. Guanosine Transport in via Proton Symport Reversible, periplasmatic, no gene assigned.
- glucuronide-thiomethyl-acetaminophen conjugate [extracellular space] <=> glucuronide-thiomethyl-acetaminophen conjugate [periplasm]. glucuronide-thiomethyl-acetaminophen conjugate diffusion extracellular to periplasm, no gene assigned.
- glucuronide-thiomethyl-acetaminophen conjugate [periplasm] + H+ [periplasm] => glucuronide-thiomethyl-acetaminophen conjugate [cytosol] + H+ [cytosol]. Glucuronate transport in via proton symport glucuronide-thiomethyl-acetaminophen conjugate, periplasmatic, no gene assigned.
- H2O [extracellular space] <=> H2O [periplasm]. Water diffusion extracellular to periplasm, no gene assigned.
- H2O [periplasm] <=> H2O [cytosol]. H2O Transport via Diffusion, periplasmatic, no gene assigned.
- Hydrogen [cytosol] <=> Hydrogen [periplasm]. hydrogen transport, periplasmatic, no gene assigned.
- Hydrogen [extracellular space] <=> Hydrogen [periplasm]. Hydrogen diffusion extracellular to periplasm, no gene assigned.
- Hexadecanoate (n-C16:0) [extracellular space] <=> Hexadecanoate (n-C16:0) [periplasm]. Hexadecanoate (n-C16:0) diffusion extracellular to periplasm, no gene assigned.
- H+ [periplasm] + Hexadecanoate (n-C16:0) [periplasm] => H+ [cytosol] + Hexadecanoate (n-C16:0) [cytosol]. Hexadecanoate transport via proton symport, periplasmatic, no gene assigned.
- hexanesulfonate [extracellular space] <=> hexanesulfonate [periplasm]. hexanesulfonate diffusion extracellular to periplasm, no gene assigned.
- ATP [cytosol] + H2O [cytosol] + hexanesulfonate [periplasm] => ADP [cytosol] + H+ [cytosol] + hexanesulfonate [cytosol] + phosphate [cytosol]. hexanesulfonate transport via ABC system, periplasmatic, no gene assigned.
- ATP [cytosol] + H2O [cytosol] + Hg2+ [cytosol] => ADP [cytosol] + H+ [cytosol] + Hg2+ [periplasm] + phosphate [cytosol]. Mercury (Hg+2) ABC transporter, periplasmatic, no gene assigned.
- Hg2+ [extracellular space] <=> Hg2+ [periplasm]. Hg2+ diffusion extracellular to periplasm, no gene assigned.
- L-histidine [extracellular space] <=> L-histidine [periplasm]. L-histidine diffusion extracellular to periplasm, no gene assigned.
- L-histidine [cytosol] <=> L-histidine [periplasm]. Transport of L-Histidine by Y+ Transporter, periplasmatic, no gene assigned.
- ATP [cytosol] + H2O [cytosol] + L-histidine [periplasm] => ADP [cytosol] + H+ [cytosol] + L-histidine [cytosol] + phosphate [cytosol]. L-histidine transport via ABC system, periplasmatic (EC 3.6.3.21), no gene assigned.
- H+ [periplasm] + L-histidine [periplasm] => H+ [cytosol] + L-histidine [cytosol]. L histidine transport in via proton symport, periplasmatic, no gene assigned.
- Hesperetin 3,7-Diglucuronide [extracellular space] <=> Hesperetin 3,7-Diglucuronide [periplasm]. Hesperetin 3,7-Diglucuronide diffusion extracellular to periplasm, no gene assigned.
- H+ [periplasm] + Hesperetin 3,7-Diglucuronide [periplasm] => H+ [cytosol] + Hesperetin 3,7-Diglucuronide [cytosol]. Glucuronate transport in via proton symport Hesperetin 3 7-Diglucuronide, periplasmatic, no gene assigned.
- Hesperetin 3-O-Glucuronide 7-Sulfate [extracellular space] <=> Hesperetin 3-O-Glucuronide 7-Sulfate [periplasm]. Hesperetin 3-O-Glucuronide 7-Sulfate diffusion extracellular to periplasm, no gene assigned.
- H+ [periplasm] + Hesperetin 3-O-Glucuronide 7-Sulfate [periplasm] => H+ [cytosol] + Hesperetin 3-O-Glucuronide 7-Sulfate [cytosol]. Glucuronate transport in via proton symport Hesperetin 3-O-Glucuronide 7-Sulfate, periplasmatic, no gene assigned.
- Hesperetin 3-O-Glucuronide (Aglycone Of Hesperidin) [extracellular space] <=> Hesperetin 3-O-Glucuronide (Aglycone Of Hesperidin) [periplasm]. Hesperetin 3-O-Glucuronide (Aglycone Of Hesperidin) diffusion extracellular to periplasm, no gene assigned.
- H+ [periplasm] + Hesperetin 3-O-Glucuronide (Aglycone Of Hesperidin) [periplasm] => H+ [cytosol] + Hesperetin 3-O-Glucuronide (Aglycone Of Hesperidin) [cytosol]. Glucuronate transport in via proton symport Hesperetin 3-O-Glucuronide (Aglycone Of Hesperidin), periplasmatic, no gene assigned.
- Hesperetin 3-O-Glucuronide (Aglycone Of Hesperidin) [cytosol] => Hesperetin 3-O-Glucuronide (Aglycone Of Hesperidin) [periplasm]. beta-glucuronidase reaction product export Hesperetin 3-O-Glucuronide (Aglycone Of Hesperidin), periplasmatic, no gene assigned.
- Hesperetin 3-O-Sulfate [cytosol] => Hesperetin 3-O-Sulfate [periplasm]. beta-glucuronidase reaction product export Hesperetin 3-O-Sulfate, periplasmatic, no gene assigned.
- Hesperetin 3-O-Sulfate [extracellular space] <=> Hesperetin 3-O-Sulfate [periplasm]. Hesperetin 3-O-Sulfate diffusion extracellular to periplasm, no gene assigned.
- Hesperetin 7-O-Glucuronide 3-Sulfate [extracellular space] <=> Hesperetin 7-O-Glucuronide 3-Sulfate [periplasm]. Hesperetin 7-O-Glucuronide 3-Sulfate diffusion extracellular to periplasm, no gene assigned.
- H+ [periplasm] + Hesperetin 7-O-Glucuronide 3-Sulfate [periplasm] => H+ [cytosol] + Hesperetin 7-O-Glucuronide 3-Sulfate [cytosol]. Glucuronate transport in via proton symport Hesperetin 7-O-Glucuronide 3-Sulfate, periplasmatic, no gene assigned.
- Hesperetin 7-O-Glucuronide (Aglycone Of Hesperidin) [extracellular space] <=> Hesperetin 7-O-Glucuronide (Aglycone Of Hesperidin) [periplasm]. Hesperetin 7-O-Glucuronide (Aglycone Of Hesperidin) diffusion extracellular to periplasm, no gene assigned.
- H+ [periplasm] + Hesperetin 7-O-Glucuronide (Aglycone Of Hesperidin) [periplasm] => H+ [cytosol] + Hesperetin 7-O-Glucuronide (Aglycone Of Hesperidin) [cytosol]. Glucuronate transport in via proton symport Hesperetin 7-O-Glucuronide (Aglycone Of Hesperidin), periplasmatic, no gene assigned.
- Hesperetin 7-O-Glucuronide (Aglycone Of Hesperidin) [cytosol] => Hesperetin 7-O-Glucuronide (Aglycone Of Hesperidin) [periplasm]. beta-glucuronidase reaction product export Hesperetin 7-O-Glucuronide (Aglycone Of Hesperidin), periplasmatic, no gene assigned.
- Hesperetin 7-O-Sulfate [cytosol] => Hesperetin 7-O-Sulfate [periplasm]. beta-glucuronidase reaction product export Hesperetin 7-O-Sulfate, periplasmatic, no gene assigned.
- Hesperetin 7-O-Sulfate [extracellular space] <=> Hesperetin 7-O-Sulfate [periplasm]. Hesperetin 7-O-Sulfate diffusion extracellular to periplasm, no gene assigned.
- Hesperetin [cytosol] => Hesperetin [periplasm]. beta-glucuronidase reaction product export Hesperetin, periplasmatic, no gene assigned.
- Hesperetin [extracellular space] <=> Hesperetin [periplasm]. Hesperetin diffusion extracellular to periplasm, no gene assigned.
- Hypoxanthine [extracellular space] <=> Hypoxanthine [periplasm]. Hypoxanthine diffusion extracellular to periplasm, no gene assigned.
- Hypoxanthine [periplasm] => Hypoxanthine [cytosol]. Hypoxanthine transport irreversible, periplasmatic, no gene assigned.
- H+ [extracellular space] <=> H+ [periplasm]. proton diffusion extracellular to periplasm, no gene assigned.
- ibuprofen acyl glucuronide [extracellular space] <=> ibuprofen acyl glucuronide [periplasm]. ibuprofen acyl glucuronide diffusion extracellular to periplasm, no gene assigned.
- H+ [periplasm] + ibuprofen acyl glucuronide [periplasm] => H+ [cytosol] + ibuprofen acyl glucuronide [cytosol]. Glucuronate transport in via proton symport ibuprofen acyl glucuronide, periplasmatic, no gene assigned.
- ibuprofen-S [cytosol] => ibuprofen-S [periplasm]. beta-glucuronidase reaction product export ibuprofen-S, periplasmatic, no gene assigned.
- ibuprofen-S [extracellular space] <=> ibuprofen-S [periplasm]. ibuprofen-S diffusion extracellular to periplasm, no gene assigned.
- L-Idonate [extracellular space] <=> L-Idonate [periplasm]. L-Idonate diffusion extracellular to periplasm, no gene assigned.
- H+ [periplasm] + L-Idonate [periplasm] <=> H+ [cytosol] + L-Idonate [cytosol]. L-idonate transport via proton symport, reversible, periplasmatic (EC 3.6.3), no gene assigned.
- L-isoleucine [extracellular space] <=> L-isoleucine [periplasm]. L-isoleucine diffusion extracellular to periplasm, no gene assigned.
- ATP [cytosol] + H2O [cytosol] + L-isoleucine [periplasm] => ADP [cytosol] + H+ [cytosol] + L-isoleucine [cytosol] + phosphate [cytosol]. L-isoleucine transport via ABC system, periplasmatic, no gene assigned.
- H+ [periplasm] + L-isoleucine [periplasm] <=> H+ [cytosol] + L-isoleucine [cytosol]. L-isoleucine reversible transport via proton symport, periplasmatic, no gene assigned.
- L-isoleucine [periplasm] + Sodium [periplasm] => L-isoleucine [cytosol] + Sodium [cytosol]. Transport of L-Isoleucine  via Sodium Symport, periplasmatic, no gene assigned.
- Indomethacin Glucuronide [extracellular space] <=> Indomethacin Glucuronide [periplasm]. Indomethacin Glucuronide diffusion extracellular to periplasm, no gene assigned.
- H+ [periplasm] + Indomethacin Glucuronide [periplasm] => H+ [cytosol] + Indomethacin Glucuronide [cytosol]. Glucuronate transport in via proton symport Indomethacin Glucuronide, periplasmatic, no gene assigned.
- Indomethacin [cytosol] => Indomethacin [periplasm]. beta-glucuronidase reaction product export Indomethacin, periplasmatic, no gene assigned.
- Indomethacin [extracellular space] <=> Indomethacin [periplasm]. Indomethacin diffusion extracellular to periplasm, no gene assigned.
- indole-3-acetate [extracellular space] <=> indole-3-acetate [periplasm]. indole-3-acetate diffusion extracellular to periplasm, no gene assigned.
- H+ [periplasm] + indole-3-acetate [periplasm] <=> H+ [cytosol] + indole-3-acetate [cytosol]. Indole-3-acetate transport in via proton symport reversible, periplasmatic, no gene assigned.
- Indole [extracellular space] <=> Indole [periplasm]. Indole diffusion extracellular to periplasm, no gene assigned.
- H+ [periplasm] + Indole [periplasm] <=> H+ [cytosol] + Indole [cytosol]. Indole transport via proton symport, reversible, periplasmatic, no gene assigned.
- Inosine [extracellular space] <=> Inosine [periplasm]. Inosine diffusion extracellular to periplasm, no gene assigned.
- H+ [periplasm] + Inosine [periplasm] <=> H+ [cytosol] + Inosine [cytosol]. Inosine Transport in via Proton Symport, Reversible, periplasmatic, no gene assigned.
- Indanyl Glucuronide M1 [extracellular space] <=> Indanyl Glucuronide M1 [periplasm]. Indanyl Glucuronide M1 diffusion extracellular to periplasm, no gene assigned.
- H+ [periplasm] + Indanyl Glucuronide M1 [periplasm] => H+ [cytosol] + Indanyl Glucuronide M1 [cytosol]. Glucuronate transport in via proton symport Indanyl Glucuronide M1, periplasmatic, no gene assigned.
- Indinavir [cytosol] => Indinavir [periplasm]. beta-glucuronidase reaction product export Indinavir, periplasmatic, no gene assigned.
- Indinavir [extracellular space] <=> Indinavir [periplasm]. Indinavir diffusion extracellular to periplasm, no gene assigned.
- Isethionic acid [extracellular space] <=> Isethionic acid [periplasm]. Isethionic acid diffusion extracellular to periplasm, no gene assigned.
- ATP [cytosol] + H2O [cytosol] + Isethionic acid [periplasm] => ADP [cytosol] + H+ [cytosol] + Isethionic acid [cytosol] + phosphate [cytosol]. isethionate transport via ABC system, periplasmatic, no gene assigned.
- Isoniazid [extracellular space] <=> Isoniazid [periplasm]. Isoniazid diffusion extracellular to periplasm, no gene assigned.
- Isoniazid [periplasm] <=> Isoniazid [cytosol]. Isoniazid permease, periplasmatic, no gene assigned.
- Isosorbide 5-Mononitrate 2-Beta-D-Glucuronide [extracellular space] <=> Isosorbide 5-Mononitrate 2-Beta-D-Glucuronide [periplasm]. Isosorbide 5-Mononitrate 2-Beta-D-Glucuronide diffusion extracellular to periplasm, no gene assigned.
- H+ [periplasm] + Isosorbide 5-Mononitrate 2-Beta-D-Glucuronide [periplasm] => H+ [cytosol] + Isosorbide 5-Mononitrate 2-Beta-D-Glucuronide [cytosol]. Glucuronate transport in via proton symport Isosorbide 5-Mononitrate 2-Beta-D-Glucuronide, periplasmatic, no gene assigned.
- Isosorbide 5-Mononitrate [cytosol] => Isosorbide 5-Mononitrate [periplasm]. beta-glucuronidase reaction product export Isosorbide 5-Mononitrate, periplasmatic, no gene assigned.
- Isosorbide 5-Mononitrate [extracellular space] <=> Isosorbide 5-Mononitrate [periplasm]. Isosorbide 5-Mononitrate  diffusion extracellular to periplasm, no gene assigned.
- Ketoprofen Glucuronide [extracellular space] <=> Ketoprofen Glucuronide [periplasm]. Ketoprofen Glucuronide diffusion extracellular to periplasm, no gene assigned.
- H+ [periplasm] + Ketoprofen Glucuronide [periplasm] => H+ [cytosol] + Ketoprofen Glucuronide [cytosol]. Glucuronate transport in via proton symport Ketoprofen Glucuronide, periplasmatic, no gene assigned.
- Ketoprofen (2-(3-Benzoylphenyl)Propionic Acid) [cytosol] => Ketoprofen (2-(3-Benzoylphenyl)Propionic Acid) [periplasm]. beta-glucuronidase reaction product export Ketoprofen (2-(3-Benzoylphenyl)Propionic Acid), periplasmatic, no gene assigned.
- Ketoprofen (2-(3-Benzoylphenyl)Propionic Acid) [extracellular space] <=> Ketoprofen (2-(3-Benzoylphenyl)Propionic Acid) [periplasm]. Ketoprofen (2-(3-Benzoylphenyl)Propionic Acid) diffusion extracellular to periplasm, no gene assigned.
- potassium [extracellular space] <=> potassium [periplasm]. potassium diffusion extracellular to periplasm, no gene assigned.
- potassium [periplasm] <=> potassium [cytosol]. potassium transport via uniport reversible (facilitated diffusion), periplasmatic, no gene assigned.
- H+ [periplasm] + potassium [cytosol] => H+ [cytosol] + potassium [periplasm]. potassium proton antiporter irreversible, periplasmatic, no gene assigned.
- Lactulose [extracellular space] <=> Lactulose [periplasm]. Lactulose diffusion extracellular to periplasm, no gene assigned.
- H+ [periplasm] + Lactulose [periplasm] <=> H+ [cytosol] + Lactulose [cytosol]. Lactulose transport via proton symport, periplasmatic, no gene assigned.
- D-lactate [extracellular space] <=> D-lactate [periplasm]. D-lactate diffusion extracellular to periplasm, no gene assigned.
- H+ [periplasm] + D-lactate [periplasm] <=> H+ [cytosol] + D-lactate [cytosol]. D-Lactate Transport via Proton Symport, periplasmatic, no gene assigned.
- L-lactate [extracellular space] <=> L-lactate [periplasm]. L-lactate diffusion extracellular to periplasm, no gene assigned.
- H+ [periplasm] + L-lactate [periplasm] <=> H+ [cytosol] + L-lactate [cytosol]. L-Lactate Reversible Transport via Proton Symport, periplasmatic, no gene assigned.
- Lactose [extracellular space] <=> Lactose [periplasm]. Lactose diffusion extracellular to periplasm, no gene assigned.
- ATP [cytosol] + H2O [cytosol] + Lactose [periplasm] => ADP [cytosol] + H+ [cytosol] + Lactose [cytosol] + phosphate [cytosol]. lactose transport via ABC system (import), periplasmatic, no gene assigned.
- H+ [periplasm] + Lactose [periplasm] <=> H+ [cytosol] + Lactose [cytosol]. Lactose transport via proton symport, periplasmatic, no gene assigned.
- L-cysteate(1-) [extracellular space] <=> L-cysteate(1-) [periplasm]. L-cysteate(1-) diffusion extracellular to periplasm, no gene assigned.
- L-cysteate(1-) [periplasm] + ATP [cytosol] + H2O [cytosol] => L-cysteate(1-) [cytosol] + ADP [cytosol] + H+ [cytosol] + phosphate [cytosol]. L-cysteate transport via ABC system, periplasmatic, no gene assigned.
- L-leucine [extracellular space] <=> L-leucine [periplasm]. L-leucine diffusion extracellular to periplasm, no gene assigned.
- ATP [cytosol] + H2O [cytosol] + L-leucine [periplasm] => ADP [cytosol] + H+ [cytosol] + L-leucine [cytosol] + phosphate [cytosol]. L-leucine transport via ABC system, periplasmatic, no gene assigned.
- H+ [periplasm] + L-leucine [periplasm] <=> H+ [cytosol] + L-leucine [cytosol]. L-leucine reversible transport via proton symport, periplasmatic, no gene assigned.
- L-leucine [periplasm] + Sodium [periplasm] => L-leucine [cytosol] + Sodium [cytosol]. Transport of L-Leucine via Sodium Symport, periplasmatic, no gene assigned.
- Losartan-E3174/ losartan-M6 [cytosol] => Losartan-E3174/ losartan-M6 [periplasm]. beta-glucuronidase reaction product export Losartan-E3174/ losartan-M6, periplasmatic, no gene assigned.
- Losartan-E3174/ losartan-M6 [extracellular space] <=> Losartan-E3174/ losartan-M6 [periplasm]. Losartan-E3174/ losartan-M6 diffusion extracellular to periplasm, no gene assigned.
- Losartan-N1-glucuronide [extracellular space] <=> Losartan-N1-glucuronide [periplasm]. Losartan-N1-glucuronide diffusion extracellular to periplasm, no gene assigned.
- H+ [periplasm] + Losartan-N1-glucuronide [periplasm] => H+ [cytosol] + Losartan-N1-glucuronide [cytosol]. Glucuronate transport in via proton symport Losartan-N1-glucuronide, periplasmatic, no gene assigned.
- Losartan-M4 (glucuronide derivative) [extracellular space] <=> Losartan-M4 (glucuronide derivative) [periplasm]. Losartan-M4 (glucuronide derivative) diffusion extracellular to periplasm, no gene assigned.
- H+ [periplasm] + Losartan-M4 (glucuronide derivative) [periplasm] => H+ [cytosol] + Losartan-M4 (glucuronide derivative) [cytosol]. Glucuronate transport in via proton symport Losartan-M4 (glucuronide derivative), periplasmatic, no gene assigned.
- Losartan-N2-glucuronide / Losartan-M7 [extracellular space] <=> Losartan-N2-glucuronide / Losartan-M7 [periplasm]. Losartan-N2-glucuronide / Losartan-M7 diffusion extracellular to periplasm, no gene assigned.
- H+ [periplasm] + Losartan-N2-glucuronide / Losartan-M7 [periplasm] => H+ [cytosol] + Losartan-N2-glucuronide / Losartan-M7 [cytosol]. Glucuronate transport in via proton symport Losartan-N2-glucuronide / Losartan-M7, periplasmatic, no gene assigned.
- Losartan [cytosol] => Losartan [periplasm]. beta-glucuronidase reaction product export Losartan, periplasmatic, no gene assigned.
- Losartan [extracellular space] <=> Losartan [periplasm]. Losartan diffusion extracellular to periplasm, no gene assigned.
- Maltohexaose [extracellular space] <=> Maltohexaose [periplasm]. Maltohexaose diffusion extracellular to periplasm, no gene assigned.
- ATP [cytosol] + H2O [cytosol] + Maltohexaose [periplasm] => ADP [cytosol] + H+ [cytosol] + Maltohexaose [cytosol] + phosphate [cytosol]. maltohexaose transport via ABC system, periplasmatic, no gene assigned.
- maltotriose [extracellular space] <=> maltotriose [periplasm]. maltotriose diffusion extracellular to periplasm, no gene assigned.
- ATP [cytosol] + H2O [cytosol] + maltotriose [periplasm] => ADP [cytosol] + H+ [cytosol] + maltotriose [cytosol] + phosphate [cytosol]. Maltotriose transport via ABC system, periplasmatic (EC 3.6.3), no gene assigned.
- Maltose [extracellular space] <=> Maltose [periplasm]. Maltose diffusion extracellular to periplasm, no gene assigned.
- ATP [cytosol] + H2O [cytosol] + Maltose [periplasm] => ADP [cytosol] + H+ [cytosol] + Maltose [cytosol] + phosphate [cytosol]. maltose transport via ABC system, periplasmatic (EC 3.6.3.19), no gene assigned.
- Maltose [periplasm] + Phosphoenolpyruvate [cytosol] => Maltose 6-phosphate [cytosol] + Pyruvate [cytosol]. maltose transport via PEP:Pyr PTS, periplasmatic, no gene assigned.
- L-malate [extracellular space] <=> L-malate [periplasm]. (S)-malate(2-) diffusion extracellular to periplasm, no gene assigned.
- 2 H+ [periplasm] + L-malate [periplasm] => 2 H+ [cytosol] + L-malate [cytosol]. Malate transport via proton symport (2 H), periplasmatic, no gene assigned.
- D-Mannose 6-phosphate [extracellular space] <=> D-Mannose 6-phosphate [periplasm]. D-Mannose 6-phosphate diffusion extracellular to periplasm, no gene assigned.
- D-Mannose 6-phosphate [periplasm] + 2 phosphate [cytosol] => D-Mannose 6-phosphate [cytosol] + 2 phosphate [periplasm]. Mannose-6-phosphate transport via phosphate antiport, periplasmatic, no gene assigned.
- mannotriose (beta-1,4) [extracellular space] <=> mannotriose (beta-1,4) [periplasm]. mannotriose (beta-1,4) diffusion extracellular to periplasm, no gene assigned.
- ATP [cytosol] + H2O [cytosol] + mannotriose (beta-1,4) [periplasm] => ADP [cytosol] + H+ [cytosol] + mannotriose (beta-1,4) [cytosol] + phosphate [cytosol]. mannotriose transport via ABC transporter, periplasmatic, no gene assigned.
- D-Mannose [extracellular space] <=> D-Mannose [periplasm]. D-Mannose diffusion extracellular to periplasm, no gene assigned.
- ATP [cytosol] + H2O [cytosol] + D-Mannose [periplasm] => ADP [cytosol] + H+ [cytosol] + D-Mannose [cytosol] + phosphate [cytosol]. mannose transport via ABC transporter, periplasmatic, no gene assigned.
- D-Mannose [periplasm] + Phosphoenolpyruvate [cytosol] => D-Mannose 6-phosphate [cytosol] + Pyruvate [cytosol]. D-mannose transport via PEP:Pyr PTS, periplasmatic, no gene assigned.
- Midazolam-Glucuronide [extracellular space] <=> Midazolam-Glucuronide [periplasm]. Midazolam-Glucuronide diffusion extracellular to periplasm, no gene assigned.
- H+ [periplasm] + Midazolam-Glucuronide [periplasm] => H+ [cytosol] + Midazolam-Glucuronide [cytosol]. Glucuronate transport in via proton symport Midazolam-glucuronide, periplasmatic, no gene assigned.
- Midazolam Glucuronide [extracellular space] <=> Midazolam Glucuronide [periplasm]. Midazolam Glucuronide diffusion extracellular to periplasm, no gene assigned.
- H+ [periplasm] + Midazolam Glucuronide [periplasm] => H+ [cytosol] + Midazolam Glucuronide [cytosol]. Glucuronate transport in via proton symport Midazolam Glucuronide, periplasmatic, no gene assigned.
- Midazolam [cytosol] => Midazolam [periplasm]. beta-glucuronidase reaction product export Midazolam, periplasmatic, no gene assigned.
- Midazolam [extracellular space] <=> Midazolam [periplasm]. Midazolam diffusion extracellular to periplasm, no gene assigned.
- Melibiose [extracellular space] <=> Melibiose [periplasm]. Melibiose diffusion extracellular to periplasm, no gene assigned.
- H+ [periplasm] + Melibiose [periplasm] <=> H+ [cytosol] + Melibiose [cytosol]. Melibiose transport in via symport, reversible, periplasmatic, no gene assigned.
- methanol [extracellular space] <=> methanol [periplasm]. methanol diffusion extracellular to periplasm, no gene assigned.
- methanol [periplasm] <=> methanol [cytosol]. Methanol Diffusion, periplasmatic, no gene assigned.
- L-methionyl-L-alanine [extracellular space] <=> L-methionyl-L-alanine [periplasm]. L-methionyl-L-alanine diffusion extracellular to periplasm, no gene assigned.
- ATP [cytosol] + H2O [cytosol] + L-methionyl-L-alanine [periplasm] => ADP [cytosol] + H+ [cytosol] + L-methionyl-L-alanine [cytosol] + phosphate [cytosol]. L-methionyl-L-alanine transport via ABC system, periplasmatic, no gene assigned.
- L-methionine-R-sulfoxide [extracellular space] <=> L-methionine-R-sulfoxide [periplasm]. L-methionine-R-sulfoxide diffusion extracellular to periplasm, no gene assigned.
- ATP [cytosol] + H2O [cytosol] + L-methionine-R-sulfoxide [periplasm] => ADP [cytosol] + H+ [cytosol] + L-methionine-R-sulfoxide [cytosol] + phosphate [cytosol]. L-methionine R-oxide transport via ABC system, periplasmatic, no gene assigned.
- L-Methionine Sulfoxide [extracellular space] <=> L-Methionine Sulfoxide [periplasm]. L-Methionine Sulfoxide diffusion extracellular to periplasm, no gene assigned.
- ATP [cytosol] + H2O [cytosol] + L-Methionine Sulfoxide [periplasm] => ADP [cytosol] + H+ [cytosol] + L-Methionine Sulfoxide [cytosol] + phosphate [cytosol]. L-methionine S-oxide transport via ABC system, periplasmatic, no gene assigned.
- D-Methionine [extracellular space] <=> D-Methionine [periplasm]. D-Methionine diffusion extracellular to periplasm, no gene assigned.
- ATP [cytosol] + H2O [cytosol] + D-Methionine [periplasm] => ADP [cytosol] + H+ [cytosol] + D-Methionine [cytosol] + phosphate [cytosol]. D-methionine transport via ABC system, periplasmatic, no gene assigned.
- L-methionine [extracellular space] <=> L-methionine [periplasm]. L-methionine diffusion extracellular to periplasm, no gene assigned.
- ATP [cytosol] + H2O [cytosol] + L-methionine [periplasm] => ADP [cytosol] + H+ [cytosol] + L-methionine [cytosol] + phosphate [cytosol]. L-methionine transport via ABC system, periplasmatic, no gene assigned.
- magnesium [extracellular space] <=> magnesium [periplasm]. magnesium diffusion extracellular to periplasm, no gene assigned.
- ATP [cytosol] + H2O [cytosol] + magnesium [periplasm] => ADP [cytosol] + H+ [cytosol] + magnesium [cytosol] + phosphate [cytosol]. magnesium transport via ABC system, periplasmatic, no gene assigned.
- magnesium [cytosol] <=> magnesium [periplasm]. magnesium transport in/out via permease (no H+), periplasmatic, no gene assigned.
- Misonidazole Glucuronide [extracellular space] <=> Misonidazole Glucuronide [periplasm]. Misonidazole Glucuronide diffusion extracellular to periplasm, no gene assigned.
- H+ [periplasm] + Misonidazole Glucuronide [periplasm] => H+ [cytosol] + Misonidazole Glucuronide [cytosol]. Glucuronate transport in via proton symport Misonidazole Glucuronide, periplasmatic, no gene assigned.
- Misonidazole [cytosol] => Misonidazole [periplasm]. beta-glucuronidase reaction product export Misonidazole, periplasmatic, no gene assigned.

Subsystem: Transport, periplasmatic